AGORA2 Streptococcus mutans 5DC8: Tryptophan metabolism
Organism: Streptococcus mutans 5DC8
15 reactions and 14 genes.

1. 5-Hydroxy-L-Tryptophan Decarboxy-Lyase, EC 4.1.1.28
   5-hydroxy-L-tryptophan + proton → Carbon dioxide + Serotonin  (cytosol)
   Genes: WP_002263316.1 or D816_RS06555

2. 5-Hydroxykynurenamine Decarboxy-Lyase, EC 4.1.1.28
   5-hydroxykynurenine + proton → 5-Hydroxykynurenamine + Carbon dioxide  (cytosol)
   Genes: WP_002263316.1 or D816_RS06555

3. Acetyl Coenzyme A C-Acetyltransferase, EC 2.3.1.9
   2 Acetyl-CoA ⇌ Acetoacetyl-CoA + Coenzyme A  (cytosol)

4. anthranilate synthase, EC 4.1.3.27
   chorismate + L-glutamine → anthranilate + L-glutamate + proton + Pyruvate  (cytosol)
   Genes: D816_RS07345 and D816_RS07340

5. anthranilate phosphoribosyltransferase, EC 2.4.2.18
   anthranilate + 5-Phospho-alpha-D-ribose 1-diphosphate → Diphosphate + N-(5-Phospho-D-ribosyl)anthranilate  (cytosol)
   Genes: D816_RS07335 or trpD

6. phosphoribosylanthranilate isomerase, EC 5.3.1.24
   N-(5-Phospho-D-ribosyl)anthranilate ⇌ 1-(2-Carboxyphenylamino)-1-deoxy-D-ribulose 5-phosphate  (cytosol)
   Genes: D816_RS07325

7. indole-3-glycerol-phosphate synthase, EC 4.1.1.48
   1-(2-Carboxyphenylamino)-1-deoxy-D-ribulose 5-phosphate + proton → C-(3-Indolyl)-glycerol 3-phosphate + Carbon dioxide + Water  (cytosol)
   Genes: D816_RS07330

8. tryptophan synthase (indoleglycerol phosphate), EC 4.2.1.20
   C-(3-Indolyl)-glycerol 3-phosphate + L-serine → Glyceraldehyde 3-phosphate + Water + L-tryptophan  (cytosol)
   Genes: D816_RS07320 and D816_RS07315

9. (1S,2R)-1-C-(indol-3-yl)glycerol 3-phosphate, EC 4.2.1.20
   C-(3-Indolyl)-glycerol 3-phosphate ⇌ Glyceraldehyde 3-phosphate + Indole  (cytosol)
   Genes: D816_RS07320 and D816_RS07315

10. tryptophan synthase (indole), EC 4.2.1.122, 4.2.1.20
   Indole + L-serine → Water + L-tryptophan  (cytosol)
   Genes: D816_RS07315 and D816_RS07320

11. L-Tryptophan Decarboxy-Lyase, EC 4.1.1.28
   proton + L-tryptophan → Carbon dioxide + Tryptamine  (cytosol)
   Genes: WP_002263316.1 or D816_RS06555

12. anthranilate synthase 2, EC 4.1.3.27
   chorismate + Ammonium → anthranilate + Water + proton + Pyruvate  (cytosol)
   Genes: D816_RS07345 and D816_RS07340

13. 5-(2-Formylethyl)-4,6-dihydroxypicolinate: NADP+ Oxidoreductase
   5-(beta-Formylethyl)-4,6-dihydroxypicolinate + Water + Nicotinamide adenine dinucleotide phosphate ⇌ 5-(beta-Carboxyethyl)-4,6-dihydroxypicolinate + 2 proton + Nicotinamide adenine dinucleotide phosphate - reduced  (cytosol)
   Genes: I6L88_RS04405 or D816_RS05370

14. 5-(2-Formylethyl)-4,6-dihydroxypicolinate: NAD+ Oxidoreductase
   5-(beta-Formylethyl)-4,6-dihydroxypicolinate + Water + Nicotinamide adenine dinucleotide ⇌ 5-(beta-Carboxyethyl)-4,6-dihydroxypicolinate + 2 proton + Nicotinamide adenine dinucleotide - reduced  (cytosol)
   Genes: I6L88_RS04405 or D816_RS05370

15. 3-Hydroxy-L-glutamate 1-carboxy-lyase
   3-Hydroxy-L-glutamate + proton ⇌ 4-Amino-3-hydroxybutanoate + Carbon dioxide  (cytosol)
   Genes: D816_RS08995 or WP_002263596.1